A KEGG organism pathway
Organism: Luteolibacter sp. Populi (Prokaryotes > Bacteria > Verrucomicrobiota > Luteolibacter)
The steps and any description are KEGG's general ones. This genome's genes are matched to them by orthology.
Only part of this genome's gene assignments is listed here.

Reaction sequence 1
1. Phosphoenolpyruvate + CO2 => Oxaloacetate. Orthophosphate + Oxaloacetate <=> H2O + Phosphoenolpyruvate + CO2 (R00345, EC 4.1.1.31). Catalysed by phosphoenolpyruvate carboxylase: ABWK72_12940.
2. Oxaloacetate => (S)-Malate. (S)-Malate + NAD+ <=> Oxaloacetate + NADH + H+ (R00342, EC 1.1.1.37). Catalysed by malate dehydrogenase: ABWK72_24965.

Reaction sequence 2 (genes listed for only part of it)
1. CO2 + D-Ribulose 1,5-bisphosphate => 3-Phospho-D-glycerate. Reaction R00024.
2. 3-Phospho-D-glycerate => 3-Phospho-D-glyceroyl phosphate. Reaction R01512.
3. 3-Phospho-D-glyceroyl phosphate => D-Glyceraldehyde 3-phosphate. D-Glyceraldehyde 3-phosphate + Orthophosphate + NAD+ <=> 3-Phospho-D-glyceroyl phosphate + NADH + H+ (R01061, EC 1.2.1.12). Catalysed by glyceraldehyde 3-phosphate dehydrogenase (phosphorylating): gap (ABWK72_08825).
4. D-Glyceraldehyde 3-phosphate <=> Glycerone phosphate (R01015, EC 5.3.1.1). Catalysed by triosephosphate isomerase (TIM): tpiA (ABWK72_09755).
5. D-Glyceraldehyde 3-phosphate + Glycerone phosphate => D-Fructose 1,6-bisphosphate. D-Fructose 1,6-bisphosphate <=> Glycerone phosphate + D-Glyceraldehyde 3-phosphate (R01068, EC 4.1.2.13). Catalysed by fructose-bisphosphate aldolase, class II: fbaA (ABWK72_14315).
6. D-Fructose 1,6-bisphosphate => D-Fructose 6-phosphate. D-Fructose 1,6-bisphosphate + H2O <=> D-Fructose 6-phosphate + Orthophosphate (R00762, EC 3.1.3.11). Catalysed by fructose-1,6-bisphosphatase II: glpX (ABWK72_03855).
7. D-Fructose 6-phosphate + D-Glyceraldehyde 3-phosphate <=> D-Erythrose 4-phosphate + D-Xylulose 5-phosphate (R01067, EC 2.2.1.1). Catalysed by transketolase: tkt (ABWK72_15160).
8. D-Erythrose 4-phosphate + Glycerone phosphate => Sedoheptulose 1,7-bisphosphate. Sedoheptulose 1,7-bisphosphate <=> Glycerone phosphate + D-Erythrose 4-phosphate (R01829, EC 4.1.2.13). Catalysed by fructose-bisphosphate aldolase, class II: fbaA.
9. From the product of step 7: D-Erythrose 4-phosphate + D-Fructose 6-phosphate => Sedoheptulose 7-phosphate + D-Glyceraldehyde 3-phosphate. Sedoheptulose 7-phosphate + D-Glyceraldehyde 3-phosphate <=> D-Erythrose 4-phosphate + D-Fructose 6-phosphate (R08575, EC 2.2.1.2). Catalysed by transaldolase: tal (ABWK72_23235).
10. From the product of step 8: Sedoheptulose 1,7-bisphosphate => Sedoheptulose 7-phosphate. Reaction R01845.
11. Sedoheptulose 7-phosphate + D-Glyceraldehyde 3-phosphate <=> D-Ribose 5-phosphate + D-Xylulose 5-phosphate (R01641, EC 2.2.1.1). Catalysed by transketolase: tkt.
12. D-Ribose 5-phosphate <=> D-Ribulose 5-phosphate (R01056, EC 5.3.1.6). Catalysed by ribose 5-phosphate isomerase B: rpiB (ABWK72_13660).
13. From the product of step 11: D-Xylulose 5-phosphate => D-Ribulose 5-phosphate. D-Ribulose 5-phosphate <=> D-Xylulose 5-phosphate (R01529, EC 5.1.3.1). Catalysed by ribulose-phosphate 3-epimerase: rpe (ABWK72_18935).
14. D-Ribulose 5-phosphate => D-Ribulose 1,5-bisphosphate. Reaction R01523.

Further reactions
  Pyruvate => Phosphoenolpyruvate. ATP + Pyruvate + Orthophosphate <=> AMP + Phosphoenolpyruvate + Diphosphate (R00206, EC 2.7.9.1). Catalysed by pyruvate, orthophosphate dikinase: ppdK (ABWK72_18645).

Name of this pathway: Carbon fixation in photosynthetic organisms - Luteolibacter sp. Populi
KEGG pathway lup00710
Class: Metabolism > Energy metabolism

Modules complete in this genome
  CAM (Crassulacean acid metabolism), dark (M00168)
